Organism: Homo sapiens
Category: Metabolic

Reactions
1. NADH + Dihydroxyacetone phosphate + Hydrogen Ion => NAD + Glycerol 3-phosphate; enzyme: Glycerol-3-phosphate dehydrogenase [NAD(+)], cytoplasmic (GPD1)
2. Nonadecanoyl-CoA + Glycerol 3-phosphate => Coenzyme A + LPA(19:0/0:0); enzyme: Glycerol-3-phosphate acyltransferase 1, mitochondrial (GPAM)
3. Isodocosanoyl-CoA + LPA(19:0/0:0) => Coenzyme A + PA(19:0/i-22:0); enzyme: 1-acyl-sn-glycerol-3-phosphate acyltransferase alpha (AGPAT1)
4. PA(19:0/i-22:0) + Water => DG(19:0/i-22:0/0:0) + Phosphate; enzyme: Phosphatidate phosphatase LPIN1 (LPIN1)
5. DG(19:0/i-22:0/0:0) + Pentadecanoyl-CoA => Coenzyme A + TG(19:0/i-22:0/15:0); enzyme: Diacylglycerol O-acyltransferase 1 (DGAT1)

Linked pathways
Glycolysis via Dihydroxyacetone phosphate

Proteins
Glycerol-3-phosphate acyltransferase 1, mitochondrial (GPAM, Q9HCL2); Glycerol-3-phosphate dehydrogenase [NAD(+)], cytoplasmic (GPD1, P21695); 1-acyl-sn-glycerol-3-phosphate acyltransferase alpha (AGPAT1, Q99943); Diacylglycerol O-acyltransferase 1 (DGAT1, O75907); Phosphatidate phosphatase LPIN1 (LPIN1, Q14693)

Metabolites
Coenzyme A; DG(19:0/i-22:0/0:0); Dihydroxyacetone phosphate; Glycerol 3-phosphate; Hydrogen Ion; Isodocosanoyl-CoA; LPA(19:0/0:0); NAD; NADH; Nonadecanoyl-CoA; PA(19:0/i-22:0); Pentadecanoyl-CoA; Phosphate; TG(19:0/i-22:0/15:0); Water

Description
A triglyceride (TG, triacylglycerol, TAG, or triacylglyceride) is an ester derived from glycerol and three fatty acids. Triglycerides are the main constituents of body fat in humans and other animals, as well as vegetable fat. They are also present in the blood to enable the bidirectional transference of adipose fat and blood glucose from the liver, and are a major component of human skin oils. (Wikipedia) De novo biosynthesis of triglycerides is also known as the phosphatidic acid pathway, and it is mainly associated with the liver and adipose tissue. All membrane-localized enzymes are coloured dark green in the image. First, dihydroxyacetone phosphate (or glycerone phosphate) from glycolysis is used by the cytosolic enzyme glycerol-3-phosphate dehydrogenase [NAD(+)] to synthesize sn-glycerol 3-phosphate. Second, the mitochondrial outer membrane enzyme glycerol-3-phosphate acyltransferase esterifies an acyl-group to the sn-1 position of sn-glycerol 3-phosphate to form 1-acyl-sn-glycerol 3-phosphate (lysophosphatidic acid or LPA). The next three steps are localized to the endoplasmic reticulum membrane. The enzyme 1-acyl-sn-glycerol-3-phosphate acyltransferase converts LPA into phosphatidic acid (1,2-diacyl-sn-glycerol 3-phosphate) by esterifying an acyl-group to the sn-2 position of the glycerol backbone. Next, magnesium-dependent phosphatidate phosphatase catalyzes the conversion of phosphatidic acid into diacylglycerol. Last, the enzyme diacylglycerol O-acyltransferase synthesizes triacylglycerol from diacylglycerol and a fatty acyl-CoA.

References
PMID 18238778, PMID 21873652, PMID 16214399, PMID 8944226, PMID 24549054, PMID 7772607, PMID 14702039, PMID 17974005

Pathway: De Novo Triacylglycerol Biosynthesis TG(19:0/i-22:0/15:0) (SMP0033547, PW034449)